Pyruvate metabolism - Shigella boydii Sb227 (serotype 4)
KEGG pathway sbo00620
Organism: Shigella boydii Sb227 (serotype 4) (Prokaryotes > Bacteria > Enterobacteria > Shigella)
Derived from the reference map by orthology, which does not show that the pathway is active here.
Class: Metabolism > Carbohydrate metabolism

## Pyruvate oxidation, pyruvate => acetyl-CoA (module M00307, complete in this genome)
Step 1: Pyruvate + Thiamin diphosphate => 2-(alpha-Hydroxyethyl)thiamine diphosphate. Pyruvate + Thiamin diphosphate <=> 2-(alpha-Hydroxyethyl)thiamine diphosphate + CO2 (R00014, EC 1.2.4.1). Catalysed by pyruvate dehydrogenase E1 component: aceE (SBO_0103).
Step 2: 2-(alpha-Hydroxyethyl)thiamine diphosphate + Enzyme N6-(lipoyl)lysine <=> [Dihydrolipoyllysine-residue acetyltransferase] S-acetyldihydrolipoyllysine + Thiamin diphosphate (R03270, EC 1.2.4.1). Catalysed by pyruvate dehydrogenase E1 component: aceE.
Step 3: [Dihydrolipoyllysine-residue acetyltransferase] S-acetyldihydrolipoyllysine <=> Acetyl-CoA + Enzyme N6-(dihydrolipoyl)lysine. Acetyl-CoA + Enzyme N6-(dihydrolipoyl)lysine <=> CoA + [Dihydrolipoyllysine-residue acetyltransferase] S-acetyldihydrolipoyllysine (R02569, EC 2.3.1.12). Catalysed by pyruvate dehydrogenase E2 component (dihydrolipoyllysine-residue acetyltransferase): aceF (SBO_0104).
  Alternative to steps 1-3: Pyruvate => Acetyl-CoA. Pyruvate + CoA + NAD+ <=> Acetyl-CoA + CO2 + NADH + H+ (R00209, EC 1.2.1.104). Catalysed by pyruvate dehydrogenase E1 component: aceE; dihydrolipoyl dehydrogenase: lpdA (SBO_0105); pyruvate dehydrogenase E2 component (dihydrolipoyllysine-residue acetyltransferase): aceF. Alternatively: 2 Reduced ferredoxin + Acetyl-CoA + CO2 + 2 H+ <=> 2 Oxidized ferredoxin + Pyruvate + CoA (R01196, EC 1.2.7.1). Catalysed by pyruvate-ferredoxin/flavodoxin oxidoreductase: ydbK (SBO_1688). Alternatively: Pyruvate + CoA + Oxidized flavodoxin <=> Acetyl-CoA + CO2 + Reduced flavodoxin (R10866, EC 1.2.8.1). Catalysed by pyruvate-ferredoxin/flavodoxin oxidoreductase: ydbK.
Step 4: Enzyme N6-(dihydrolipoyl)lysine <=> Enzyme N6-(lipoyl)lysine. Enzyme N6-(dihydrolipoyl)lysine + NAD+ <=> Enzyme N6-(lipoyl)lysine + NADH + H+ (R07618, EC 1.8.1.4). Catalysed by dihydrolipoyl dehydrogenase: lpdA.

## Phosphate acetyltransferase-acetate kinase pathway, acetyl-CoA => acetate (module M00579, complete in this genome)
Step 1: Acetyl-CoA <=> Acetyl phosphate. Acetyl-CoA + Orthophosphate <=> CoA + Acetyl phosphate (R00230, EC 2.3.1.8). Catalysed by phosphotransacetylase: eutI (SBO_2473); phosphate acetyltransferase: pta (SBO_2332).
Step 2: Acetyl phosphate <=> Acetate. ATP + Acetate <=> ADP + Acetyl phosphate (R00315, EC 2.7.2.1). Catalysed by acetate kinase: ackA (SBO_2331).

## CAM (Crassulacean acid metabolism), dark (module M00168, complete in this genome)
Step 1: Phosphoenolpyruvate + CO2 => Oxaloacetate. Orthophosphate + Oxaloacetate <=> H2O + Phosphoenolpyruvate + CO2 (R00345, EC 4.1.1.31). Catalysed by phosphoenolpyruvate carboxylase: ppc (SBO_3975).
Step 2: Oxaloacetate <=> (S)-Malate. (S)-Malate + NAD+ <=> Oxaloacetate + NADH + H+ (R00342, EC 1.1.1.37). Catalysed by malate dehydrogenase: mdh (SBO_3153).

## Further reactions
  (S)-Malate <=> Pyruvate + CO2. (S)-Malate + NADP+ <=> Pyruvate + CO2 + NADPH + H+ (R00216, EC 1.1.1.40). Catalysed by malate dehydrogenase (oxaloacetate-decarboxylating)(NADP+): SBO_2478.
  Pyruvate <=> Phosphoenolpyruvate. ATP + Pyruvate + H2O <=> AMP + Phosphoenolpyruvate + Orthophosphate (R00199, EC 2.7.9.2). Catalysed by pyruvate, water dikinase: ppsA (SBO_1427).
  Phosphoenolpyruvate => Pyruvate. ATP + Pyruvate <=> ADP + Phosphoenolpyruvate (R00200, EC 2.7.1.40). Catalysed by pyruvate kinase: pykA (SBO_1162), pykF (SBO_1454).
  Acetyl phosphate => Acetate. Acetyl phosphate + H2O <=> Acetate + Orthophosphate (R00317, EC 3.6.1.7). Catalysed by acylphosphatase: SBO_2263.
  Acetyl-CoA + Formate <=> Pyruvate. Acetyl-CoA + Formate <=> CoA + Pyruvate (R00212, EC 2.3.1.54). Catalysed by formate C-acetyltransferase: tdcE (SBO_2979), pflB (SBO_2189).
  Acetyl-CoA => Acetoacetyl-CoA. 2 Acetyl-CoA <=> CoA + Acetoacetyl-CoA (R00238, EC 2.3.1.9). Catalysed by acetyl-CoA C-acetyltransferase: yqeF (SBO_2736).
  Acetyl-CoA => (S)-Malate. (S)-Malate + CoA <=> Acetyl-CoA + H2O + Glyoxylate (R00472, EC 2.3.3.9). Catalysed by malate synthase: aceB (SBO_4034).
  (S)-Malate <=> Pyruvate. (S)-Malate + NAD+ <=> Pyruvate + CO2 + NADH + H+ (R00214, EC 1.1.1.38). Catalysed by malate dehydrogenase (oxaloacetate-decarboxylating): sfcA (SBO_1578).
  Pyruvate => Acetate. Pyruvate + Ubiquinone + H2O <=> Acetate + Ubiquinol + CO2 (R03145, EC 1.2.5.1). Catalysed by pyruvate dehydrogenase (quinone): poxB (SBO_0804).
  Acetyl-CoA => Malonyl-CoA. ATP + Acetyl-CoA + HCO3- <=> ADP + Orthophosphate + Malonyl-CoA (R00742, EC 6.4.1.2). Catalysed by acetyl-CoA carboxylase, biotin carboxylase subunit: accC (SBO_3132); acetyl-CoA carboxylase carboxyl transferase subunit alpha: accA (SBO_0173); acetyl-CoA carboxylase carboxyl transferase subunit beta: accD (SBO_2353); acetyl-CoA carboxylase biotin carboxyl carrier protein: accB (SBO_3133).
  Acetyl-CoA <=> Acetate. Acetyl-CoA + Propanoate <=> Acetate + Propanoyl-CoA (R00928, EC 2.8.3.1). Catalysed by propionate CoA-transferase: SBO_4244.
  Acetyl-CoA => alpha-Isopropylmalate. alpha-Isopropylmalate + CoA <=> Acetyl-CoA + 3-Methyl-2-oxobutanoic acid + H2O (R01213, EC 2.3.3.13). Catalysed by 2-isopropylmalate synthase: leuA (SBO_0061).
  Pyruvate <=> (R)-Lactate. (R)-Lactate + Quinone <=> Pyruvate + Hydroquinone (R11591, EC 1.1.5.12). Catalysed by D-lactate dehydrogenase (quinone): dld (SBO_1011).
  (R)-Lactate <=> Pyruvate. (R)-Lactate + NAD+ <=> Pyruvate + NADH + H+ (R00704, EC 1.1.1.28). Catalysed by D-lactate dehydrogenase (quinone): dld; D-lactate dehydrogenase: ldhA (SBO_1686).
  Oxaloacetate <=> Phosphoenolpyruvate. ATP + Oxaloacetate <=> ADP + Phosphoenolpyruvate + CO2 (R00341, EC 4.1.1.49). Catalysed by phosphoenolpyruvate carboxykinase (ATP): pckA (SBO_3390).
  Phosphoenolpyruvate => Pyruvate. Nucleoside triphosphate + Pyruvate <=> NDP + Phosphoenolpyruvate (R02320, EC 2.7.1.40). Catalysed by pyruvate kinase: pykA, pykF.
  (S)-Malate <=> Fumarate. (S)-Malate <=> Fumarate + H2O (R01082, EC 4.2.1.2). Catalysed by fumarate hydratase D: SBO_1455; fumarate hydratase, class I: fumA (SBO_1524), fumB (SBO_4326); fumarate hydratase, class II: fumC (SBO_1525); fumarate hydratase E: yggD (SBO_3059).
  Fumarate => Succinate. Quinone + Succinate <=> Hydroquinone + Fumarate (R02164, EC 1.3.5.1). Catalysed by succinate dehydrogenase flavoprotein subunit: frdA (SBO_4302); succinate dehydrogenase iron-sulfur subunit: frdB (SBO_4303); succinate dehydrogenase subunit C: frdC (SBO_4304); succinate dehydrogenase subunit D: frdD (SBO_4305).
  (S)-Malate <=> Oxaloacetate. (S)-Malate + FAD <=> Oxaloacetate + FADH2 (R01257, EC 1.1.5.4). Catalysed by malate dehydrogenase (quinone): yojH (SBO_2097).
  (S)-Lactate => Pyruvate. (S)-Lactate + 2 Ferricytochrome c <=> Pyruvate + 2 Ferrocytochrome c + 2 H+ (R00196, EC 1.1.2.3). Catalysed by L-lactate dehydrogenase (cytochrome): lldD (SBO_3610).
  Ethanol <=> Acetaldehyde. Ethanol + NADP+ <=> Acetaldehyde + NADPH + H+ (R00746, EC 1.1.1.2). Catalysed by alcohol/geraniol dehydrogenase (NADP+): yjgB (SBO_4176).
  Acetaldehyde <=> Acetyl-CoA. Acetaldehyde + CoA + NAD+ <=> Acetyl-CoA + NADH + H+ (R00228, EC 1.2.1.10). Catalysed by aldehyde dehydrogenase: eutE (SBO_2470); acetaldehyde dehydrogenase / alcohol dehydrogenase: adhE (SBO_1828).
  Acetaldehyde <=> Acetate. Acetaldehyde + NADP+ + H2O <=> Acetate + NADPH + H+ (R00711, EC 1.2.1.-). Catalysed by aldehyde dehydrogenase: aldB (SBO_3588).
  Ethanol <=> Acetaldehyde. Ethanol + NAD+ <=> Acetaldehyde + NADH + H+ (R00754, EC 1.1.1.1). Catalysed by acetaldehyde dehydrogenase / alcohol dehydrogenase: adhE; alcohol dehydrogenase: yiaY (SBO_3589).
  (R)-S-Lactoylglutathione => (R)-Lactate. (R)-S-Lactoylglutathione + H2O <=> Glutathione + (R)-Lactate (R01736, EC 3.1.2.6). Catalysed by hydroxyacylglutathione hydrolase: gloB (SBO_0201), ycbL (SBO_2218).
  (R)-Lactaldehyde <=> Methylglyoxal. (R)-Lactaldehyde + NAD+ <=> Methylglyoxal + NADH + H+ (R02527, EC 1.1.1.79). Catalysed by glyoxylate/hydroxypyruvate reductase: ycdW (SBO_2035).
  Methylglyoxal => Pyruvate. Methylglyoxal + NAD+ + H2O <=> Pyruvate + NADH + H+ (R00203, EC 1.2.1.22). Catalysed by lactaldehyde dehydrogenase / glycolaldehyde dehydrogenase: aldA (SBO_1672).
  (S)-Lactaldehyde => (S)-Lactate. (S)-Lactaldehyde + NAD+ + H2O <=> (S)-Lactate + NADH + H+ (R01446, EC 1.2.1.22). Catalysed by lactaldehyde dehydrogenase / glycolaldehyde dehydrogenase: aldA.
  (R)-S-Lactoylglutathione <=> Methylglyoxal. (R)-S-Lactoylglutathione <=> Glutathione + Methylglyoxal (R02530, EC 4.4.1.5). Catalysed by lactoylglutathione lyase: gloA (SBO_1484).

## Other genes on the map
  yiaE (SBO_3555): putative dehydrogenase [K00090; EC 1.1.1.79, 1.1.1.81, 1.1.1.215]

## Modules complete in this genome
  Phosphate acetyltransferase-acetate kinase pathway, acetyl-CoA => acetate (M00579)
  CAM (Crassulacean acid metabolism), dark (M00168)
  Pyruvate oxidation, pyruvate => acetyl-CoA (M00307)
